A KEGG organism pathway
Organism: Aeromicrobium erythreum (Prokaryotes > Bacteria > Actinomycetota > Aeromicrobium) (part 5 of 7)
The steps and any description are KEGG's general ones. This genome's genes are matched to them by orthology.

Further reactions:
  3-Ketoglutaryl-[acp] methyl ester <=> 3-Hydroxyglutaryl-[acp] methyl ester. 3-Ketoglutaryl-[acp] methyl ester + NADPH + H+ <=> 3-Hydroxyglutaryl-[acp] methyl ester + NADP+ (R10116, EC 1.1.1.100). Catalysed by 3-oxoacyl-[acyl-carrier protein] reductase: AERYTH_02650, AERYTH_04355, fabG.
  3-Ketopimeloyl-[acp] methyl ester <=> 3-Hydroxypimeloyl-[acp] methyl ester. 3-Ketopimeloyl-[acp] methyl ester + NADPH + H+ <=> 3-Hydroxypimeloyl-[acp] methyl ester + NADP+ (R10120, EC 1.1.1.100). Catalysed by 3-oxoacyl-[acyl-carrier protein] reductase: AERYTH_02650, AERYTH_04355, fabG.
  alpha-D-Sedoheptulopyranose 7-phosphate <=> 2-epi-5-epi-Valiolone. alpha-D-Sedoheptulopyranose 7-phosphate <=> 2-epi-5-epi-Valiolone + Orthophosphate (R10937, EC 4.2.3.152). Catalysed by 2-epi-5-epi-valiolone synthase: AERYTH_07130.
  2-epi-5-epi-Valiolone <=> 2-epi-5-epi-Valiolone 7-phosphate. ATP + 2-epi-5-epi-Valiolone <=> ADP + 2-epi-5-epi-Valiolone 7-phosphate (R11185, EC 2.7.1.188). Catalysed by 2-epi-5-epi-valiolone 7-kinase: AERYTH_07145.
  5-epi-Valiolone 7-phosphate <=> 5-epi-Valiolol 7-phosphate. 5-epi-Valiolone 7-phosphate + NADH + H+ <=> 5-epi-Valiolol 7-phosphate + NAD+ (R11243, EC 1.1.1.-). Catalysed by 2-epi-valiolone-7-phosphate 1-reductase: AERYTH_07150.
  D-Ribulose 1-phosphate <=> Glycerone phosphate. D-Ribulose 1-phosphate <=> Glycerone phosphate + Glycolaldehyde (R12696, EC 4.1.2.17). Catalysed by L-fuculose-phosphate aldolase: AERYTH_15970.
  2-Methoxy-6-all-trans-polyprenyl-1,4-benzoquinol <=> 5-Methoxy-2-methyl-3-(all-trans-polyprenyl)benzene-1,4-diol. S-Adenosyl-L-methionine + 2-Methoxy-6-all-trans-polyprenyl-1,4-benzoquinol <=> S-Adenosyl-L-homocysteine + 5-Methoxy-2-methyl-3-(all-trans-polyprenyl)benzene-1,4-diol (R09737, EC 2.1.1.201). Catalysed by demethylmenaquinone methyltransferase / 2-methoxy-6-polyprenyl-1,4-benzoquinol methylase: AERYTH_03250.
  UDP-glucose <=> UDP-glucuronate. UDP-glucose + H2O + 2 NAD+ <=> UDP-glucuronate + 2 NADH + 2 H+ (R00286, EC 1.1.1.22). Catalysed by UDPglucose 6-dehydrogenase: AERYTH_15580.
  D-Xylulose <=> D-Xylulose 5-phosphate. ATP + D-Xylulose <=> ADP + D-Xylulose 5-phosphate (R01639, EC 2.7.1.17). Catalysed by xylulokinase: AERYTH_09570.
  trans-Cinnamate <=> cis-3-(3-Carboxyethenyl)-3,5-cyclohexadiene-1,2-diol. trans-Cinnamate + Oxygen + NADH + H+ <=> cis-3-(3-Carboxyethenyl)-3,5-cyclohexadiene-1,2-diol + NAD+ (R06783, EC 1.14.12.19). Catalysed by 3-phenylpropionate/trans-cinnamate dioxygenase ferredoxin reductase component: AERYTH_02535, AERYTH_04700, AERYTH_14515; 3-phenylpropionate/trans-cinnamate dioxygenase ferredoxin component: AERYTH_09315.
  trans-3-Hydroxycinnamate <=> trans-2,3-Dihydroxycinnamate. trans-3-Hydroxycinnamate + Oxygen + NADH + H+ <=> trans-2,3-Dihydroxycinnamate + H2O + NAD+ (R06787, EC 1.14.13.127). Catalysed by 3-(3-hydroxy-phenyl)propionate hydroxylase: AERYTH_14530.
  2-(1,2-Epoxy-1,2-dihydrophenyl)acetyl-CoA <=> 2-Oxepin-2(3H)-ylideneacetyl-CoA (R09837, EC 5.3.3.18). Catalysed by 2-(1,2-epoxy-1,2-dihydrophenyl)acetyl-CoA isomerase: AERYTH_14800.
  3-Oxo-5,6-dehydrosuberyl-CoA <=> 5-Carboxy-2-pentenoyl-CoA. 3-Oxo-5,6-dehydrosuberyl-CoA + CoA <=> 5-Carboxy-2-pentenoyl-CoA + Acetyl-CoA (R09839, EC 2.3.1.223). Catalysed by 2-(1,2-epoxy-1,2-dihydrophenyl)acetyl-CoA isomerase: AERYTH_14800.
  5-Carboxy-2-pentenoyl-CoA <=> (3S)-3-Hydroxyadipyl-CoA. 5-Carboxy-2-pentenoyl-CoA + H2O <=> (3S)-3-Hydroxyadipyl-CoA (R06942, EC 4.2.1.17). Catalysed by enoyl-CoA hydratase: AERYTH_00690, AERYTH_06860; 3-hydroxyacyl-CoA dehydrogenase / enoyl-CoA hydratase / 3-hydroxybutyryl-CoA epimerase: AERYTH_16690.
  (3S)-3-Hydroxyadipyl-CoA <=> 3-Oxoadipyl-CoA. (3S)-3-Hydroxyadipyl-CoA + NAD+ <=> 3-Oxoadipyl-CoA + NADH + H+ (R06941, EC 1.1.1.157, 1.1.1.35). Catalysed by 3-hydroxybutyryl-CoA dehydrogenase: AERYTH_01170, AERYTH_06780; 3-hydroxyacyl-CoA dehydrogenase / enoyl-CoA hydratase / 3-hydroxybutyryl-CoA epimerase: AERYTH_16690.
  GDP-mannose <=> GDP-L-galactose (R00889, EC 5.1.3.18). Catalysed by GDP-D-mannose 3', 5'-epimerase: AERYTH_14005.
  Pyruvate <=> L-Alanine. L-Alanine + 2-Oxoglutarate <=> Pyruvate + L-Glutamate (R00258, EC 2.6.1.2). Catalysed by alanine-synthesizing transaminase: AERYTH_10480.
  (6Z,9Z,12Z,15Z,18Z,21Z)-Tetracosahexaenoyl-CoA => (2E,6Z,9Z,12Z,15Z,18Z,21Z)-Tetracosaheptaenoyl-CoA. (6Z,9Z,12Z,15Z,18Z,21Z)-Tetracosahexaenoyl-CoA + Oxygen <=> (2E,6Z,9Z,12Z,15Z,18Z,21Z)-Tetracosaheptaenoyl-CoA + Hydrogen peroxide (R07934, EC 1.3.3.6). Catalysed by acyl-CoA oxidase: AERYTH_01300.
  (6Z,9Z,12Z,15Z,18Z)-Tetracosapentaenoyl-CoA => (2E,6Z,9Z,12Z,15Z,18Z)-Tetracosahexaenoyl-CoA. (6Z,9Z,12Z,15Z,18Z)-Tetracosapentaenoyl-CoA + Oxygen <=> (2E,6Z,9Z,12Z,15Z,18Z)-Tetracosahexaenoyl-CoA + Hydrogen peroxide (R07950, EC 1.3.3.6). Catalysed by acyl-CoA oxidase: AERYTH_01300.
  N-Acetyl-L-citrulline <=> L-Citrulline. N-Acetyl-L-citrulline + H2O <=> Acetate + L-Citrulline (R09107, EC 3.5.1.16). Catalysed by acetylornithine deacetylase: AERYTH_00445.
  Indoleglycerol phosphate <=> Indole. Indoleglycerol phosphate <=> Indole + D-Glyceraldehyde 3-phosphate (R02340, EC 4.2.1.20). Catalysed by tryptophan synthase alpha chain: AERYTH_10345; tryptophan synthase beta chain: AERYTH_10350.
  Acetate <=> Acetyl-CoA. ATP + Acetate + CoA <=> AMP + Diphosphate + Acetyl-CoA (R00235, EC 6.2.1.1). Catalysed by acetyl-CoA synthetase: AERYTH_14140, AERYTH_14560.
  D-Glucose 1-phosphate <=> UDP-glucose. UTP + D-Glucose 1-phosphate <=> Diphosphate + UDP-glucose (R00289, EC 2.7.7.9). Catalysed by UTP--glucose-1-phosphate uridylyltransferase: AERYTH_12425.
  5,10-Methylenetetrahydrofolate <=> 5-Methyltetrahydrofolate. 5-Methyltetrahydrofolate + NAD+ <=> 5,10-Methylenetetrahydrofolate + NADH + H+ (R07168, EC 1.5.1.54). Catalysed by methylenetetrahydrofolate reductase (NADH): AERYTH_10620.
  2-Oxo-3-hydroxy-4-phosphobutanoate <=> O-Phospho-4-hydroxy-L-threonine. O-Phospho-4-hydroxy-L-threonine + 2-Oxoglutarate <=> 2-Oxo-3-hydroxy-4-phosphobutanoate + L-Glutamate (R05085, EC 2.6.1.52). Catalysed by phosphoserine aminotransferase: AERYTH_13220.
  Pyridoxine phosphate <=> Pyridoxal phosphate. Pyridoxine phosphate + Oxygen <=> Hydrogen peroxide + Pyridoxal phosphate (R00278, EC 1.4.3.5). Catalysed by pyridoxamine 5'-phosphate oxidase: AERYTH_12575.
  Thiamin monophosphate <=> Thiamine. Thiamin monophosphate + H2O <=> Thiamine + Orthophosphate (R02135, EC 3.1.3.100). Catalysed by ribosome biogenesis GTPase / thiamine phosphate phosphatase: AERYTH_06435.
  2-trans,6-trans-Farnesal <=> Farnesoic acid. 2-trans,6-trans-Farnesal + NAD+ + H2O <=> Farnesoic acid + NADH + H+ (R08146, EC 1.2.1.3). Catalysed by aldehyde dehydrogenase (NAD+): AERYTH_04115.
  3-Ureidopropionate <=> beta-Alanine. 3-Ureidopropionate + H2O <=> beta-Alanine + CO2 + Ammonia (R00905, EC 3.5.1.6). Catalysed by beta-ureidopropionase / N-carbamoyl-L-amino-acid hydrolase: AERYTH_01995.
  (R)-3-Ureidoisobutyrate <=> (R)-3-Amino-2-methylpropanoate. (R)-3-Ureidoisobutyrate + H2O <=> (R)-3-Amino-2-methylpropanoate + CO2 + Ammonia (R04666, EC 3.5.1.6). Catalysed by beta-ureidopropionase / N-carbamoyl-L-amino-acid hydrolase: AERYTH_01995.
  L-Threonine <=> 2-Oxobutanoate. L-Threonine <=> 2-Oxobutanoate + Ammonia (R00996, EC 4.3.1.19). Catalysed by threonine dehydratase: AERYTH_02880, AERYTH_12895.
  N-Acetyl-D-mannosamine 6-phosphate <=> N-Acetylneuraminate 9-phosphate. N-Acetylneuraminate 9-phosphate + Orthophosphate <=> N-Acetyl-D-mannosamine 6-phosphate + Phosphoenolpyruvate + H2O (R04435, EC 2.5.1.56). Catalysed by N-acetylneuraminate synthase: AERYTH_11775.
  6-Amino-6-deoxyfutalosine <=> Futalosine. 6-Amino-6-deoxyfutalosine + H2O <=> Futalosine + Ammonia (R10695, EC 3.5.4.40). Catalysed by aminodeoxyfutalosine deaminase: AERYTH_16115.
  Very-long-chain acyl-CoA <=> Very-long-chain alpha-carboxyacyl-CoA. ATP + Very-long-chain acyl-CoA + HCO3- <=> ADP + Orthophosphate + Very-long-chain alpha-carboxyacyl-CoA (R13256, EC 6.4.1.-). Catalysed by acetyl-CoA/propionyl-CoA/long-chain acyl-CoA carboxylase, biotin carboxylase, biotin carboxyl carrier protein: AERYTH_04890, AERYTH_16295; propionyl-CoA/long-chain acyl-CoA carboxylase carboxyl transferase subunit: AERYTH_04920; acyl-CoA carboxylase epsilon subunit: AERYTH_04915.
  (2R)-O-Phospho-3-sulfolactate <=> (2R)-3-Sulfolactate. (2R)-O-Phospho-3-sulfolactate + H2O <=> (2R)-3-Sulfolactate + Orthophosphate (R05789, EC 3.1.3.71). Catalysed by 2-phosphosulfolactate phosphatase: AERYTH_01345.
  (2R)-3-Sulfolactate <=> 3-Sulfopyruvate. (2R)-3-Sulfolactate + NAD+ <=> 3-Sulfopyruvate + NADH + H+ (R07136, EC 1.1.1.37). Catalysed by malate dehydrogenase: AERYTH_03930.
  Propanoyl-CoA <=> Propenoyl-CoA. Propanoyl-CoA + Oxygen <=> Propenoyl-CoA + Hydrogen peroxide (R12356, EC 1.3.3.6). Catalysed by acyl-CoA oxidase: AERYTH_01300.
  3-Oxopropanoate <=> Acetyl-CoA. 3-Oxopropanoate + CoA + NAD+ <=> Acetyl-CoA + CO2 + NADH + H+ (R00705, EC 1.2.1.18, 1.2.1.27). Catalysed by malonate-semialdehyde dehydrogenase (acetylating) / methylmalonate-semialdehyde dehydrogenase: AERYTH_12190.
  3-Oxopropanoate <=> Acetyl-CoA. 3-Oxopropanoate + CoA + NADP+ <=> Acetyl-CoA + CO2 + NADPH + H+ (R00706, EC 1.2.1.18). Catalysed by malonate-semialdehyde dehydrogenase (acetylating) / methylmalonate-semialdehyde dehydrogenase: AERYTH_12190.
  O-Phospho-L-homoserine <=> L-Threonine. O-Phospho-L-homoserine + H2O <=> L-Threonine + Orthophosphate (R01466, EC 4.2.3.1). Catalysed by threonine synthase: AERYTH_02285, AERYTH_06635.
  L-Ribulose 5-phosphate <=> D-Xylulose 5-phosphate (R05850, EC 5.1.3.4). Catalysed by L-ribulose-5-phosphate 4-epimerase: AERYTH_15280.
  dTDP-4-oxo-2,6-dideoxy-D-allose <=> dTDP-4-oxo-2,6-dideoxy-L-mannose (R06433, EC 5.1.3.-). Catalysed by 5-epimerase: AERYTH_15830.
  dTDP-3-N,N-dimethylamino-2,3,6-trideoxy-4-keto-D-glucose <=> dTDP-3-N,N-dimethylamino-4-oxo-2,3,6-trideoxy-L-allose (R11046, EC 5.1.3.-). Catalysed by 5-epimerase: AERYTH_15830.
  L-Serine <=> Pyruvate. L-Serine <=> Pyruvate + Ammonia (R00220, EC 4.3.1.19). Catalysed by threonine dehydratase: AERYTH_02880, AERYTH_12895.
  3-Aminopropanal <=> beta-Alanine. 3-Aminopropanal + NAD+ + H2O <=> beta-Alanine + NADH + H+ (R00904, EC 1.2.1.3). Catalysed by aldehyde dehydrogenase (NAD+): AERYTH_04115.
  L-Glutamate + L-Cysteine <=> gamma-L-Glutamyl-L-cysteine. ATP + L-Glutamate + L-Cysteine <=> ADP + Orthophosphate + gamma-L-Glutamyl-L-cysteine (R00894, EC 6.3.2.2). Catalysed by glutamate---cysteine ligase / carboxylate-amine ligase: AERYTH_04400.
  1D-myo-Inositol 3-phosphate <=> myo-Inositol. 1D-myo-Inositol 3-phosphate + H2O <=> myo-Inositol + Orthophosphate (R01187, EC 3.1.3.25). Catalysed by myo-inositol-1(or 4)-monophosphatase: AERYTH_08275, AERYTH_08530.
  alpha-D-Galactose <=> alpha-D-Galactose 1-phosphate. ATP + alpha-D-Galactose <=> ADP + alpha-D-Galactose 1-phosphate (R01092, EC 2.7.1.6). Catalysed by galactokinase: AERYTH_04005.
  2-Oxo-2,3-dihydrofuran-5-acetate <=> 3-Oxoadipate. 2-Oxo-2,3-dihydrofuran-5-acetate + H2O <=> 3-Oxoadipate (R02991, EC 3.1.1.24). Catalysed by 3-oxoadipate enol-lactonase: AERYTH_02725, AERYTH_07005, AERYTH_08805.
  1-Acyl-sn-glycerol 3-phosphate <=> Phosphatidate. Phosphatidate + CoA <=> 1-Acyl-sn-glycerol 3-phosphate + Acyl-CoA (R02241, EC 2.3.1.51). Catalysed by 1-acyl-sn-glycerol-3-phosphate acyltransferase: AERYTH_10645, AERYTH_12280.
  1,2-Diacyl-sn-glycerol <=> Triacylglycerol. Triacylglycerol + CoA <=> 1,2-Diacyl-sn-glycerol + Acyl-CoA (R02251, EC 2.3.1.20). Catalysed by wax synthase / diacylglycerol O-acyltransferase: AERYTH_05115, AERYTH_05780.
  2,5-Dioxopentanoate <=> 2-Oxoglutarate. 2,5-Dioxopentanoate + NADP+ + H2O <=> 2-Oxoglutarate + NADPH + H+ (R00264, EC 1.2.1.3). Catalysed by aldehyde dehydrogenase (NAD+): AERYTH_04115.
  delta-Carotene <=> alpha-Carotene (R06962, EC 5.5.1.19). Catalysed by lycopene beta-cyclase: AERYTH_16550.
  Prephenate <=> 3-(4-Hydroxyphenyl)pyruvate. Prephenate + NAD+ <=> 3-(4-Hydroxyphenyl)pyruvate + CO2 + NADH + H+ (R01728, EC 1.3.1.12). Catalysed by prephenate dehydrogenase: AERYTH_12290.
  Phosphatidate <=> CDP-diacylglycerol. CTP + Phosphatidate <=> Diphosphate + CDP-diacylglycerol (R01799, EC 2.7.7.41). Catalysed by phosphatidate cytidylyltransferase: AERYTH_07480.
  L-Arogenate <=> L-Phenylalanine. L-Arogenate <=> L-Phenylalanine + H2O + CO2 (R00691, EC 4.2.1.51). Catalysed by prephenate dehydratase: AERYTH_04000.
  N-Acetyl-D-mannosamine <=> N-Acetylneuraminate. N-Acetylneuraminate + Orthophosphate <=> N-Acetyl-D-mannosamine + Phosphoenolpyruvate + H2O (R01804, EC 2.5.1.56). Catalysed by N-acetylneuraminate synthase: AERYTH_11775.
  O-Acetyl-L-serine + Hydrogen sulfide <=> L-Cysteine. O-Acetyl-L-serine + Hydrogen sulfide <=> L-Cysteine + Acetate (R00897, EC 2.5.1.47). Catalysed by cysteine synthase: AERYTH_03195.
  Betaine aldehyde <=> Betaine. Betaine aldehyde + NAD+ + H2O <=> Betaine + NADH + 2 H+ (R02565, EC 1.2.1.8). Catalysed by betaine-aldehyde dehydrogenase: AERYTH_08055.
  Betaine aldehyde <=> Betaine. Betaine aldehyde + NADP+ + H2O <=> Betaine + NADPH + 2 H+ (R02566, EC 1.2.1.8). Catalysed by betaine-aldehyde dehydrogenase: AERYTH_08055.
  Starch <=> D-Glucose 1-phosphate. Starch + Orthophosphate <=> Amylose + D-Glucose 1-phosphate (R02111, EC 2.4.1.1). Catalysed by 4-alpha-glucanotransferase: AERYTH_16135.
  Hexadecanoic acid <=> Palmitoyl-CoA. ATP + Hexadecanoic acid + CoA <=> AMP + Palmitoyl-CoA + Diphosphate (R01280, EC 6.2.1.3). Catalysed by long-chain-fatty-acid---CoA ligase: AERYTH_02010, AERYTH_03105, AERYTH_03720, AERYTH_10205, AERYTH_10680, AERYTH_11620.
  Ubiquinone + NADH + H+ => Ubiquinol + NAD+. Ubiquinone + NADH + H+ + 4 H+ <=> Ubiquinol + NAD+ + 4 H+ (R11945, EC 7.1.1.2). Catalysed by NADH-quinone oxidoreductase subunit A: AERYTH_03265; NADH-quinone oxidoreductase subunit B: AERYTH_03270; NADH-quinone oxidoreductase subunit C: AERYTH_03275; NADH-quinone oxidoreductase subunit D: AERYTH_03280; NADH-quinone oxidoreductase subunit E: AERYTH_03285; NADH-quinone oxidoreductase subunit F: AERYTH_03290; NADH-quinone oxidoreductase subunit G: AERYTH_03295; NADH-quinone oxidoreductase subunit H: AERYTH_03300; NADH-quinone oxidoreductase subunit I: AERYTH_03305; NADH-quinone oxidoreductase subunit J: AERYTH_03310; NADH-quinone oxidoreductase subunit K: AERYTH_03315; NADH-quinone oxidoreductase subunit L: AERYTH_03320; NADH-quinone oxidoreductase subunit N: AERYTH_03330.
  D-Ribose 5-phosphate <=> 5-Phospho-alpha-D-ribose 1-diphosphate. ATP + D-Ribose 5-phosphate <=> AMP + 5-Phospho-alpha-D-ribose 1-diphosphate (R01049, EC 2.7.6.1). Catalysed by ribose-phosphate pyrophosphokinase: AERYTH_04785, AERYTH_05545.
  D-Ribose 5-phosphate + D-Glyceraldehyde 3-phosphate + L-Glutamine <=> Pyridoxal phosphate. D-Ribose 5-phosphate + D-Glyceraldehyde 3-phosphate + L-Glutamine <=> Pyridoxal phosphate + L-Glutamate + 3 H2O + Orthophosphate (R10089, EC 4.3.3.6). Catalysed by pyridoxal 5'-phosphate synthase pdxS subunit: AERYTH_09895; pyridoxal 5'-phosphate synthase pdxT subunit: AERYTH_09890.
  2-Oxoadipate <=> Glutaryl-CoA. 2-Oxoadipate + CoA + NAD+ <=> Glutaryl-CoA + CO2 + NADH + H+ (R01933, EC 1.2.1.-). Catalysed by dihydrolipoyl dehydrogenase: AERYTH_10830.
  Cadaverine <=> N-Hydroxycadaverine. Cadaverine + FADH2 + Oxygen <=> N-Hydroxycadaverine + FAD + H2O (R13598, EC 1.14.13.-). Catalysed by putrescine/cadaverine/1,3-diaminopropane N-hydroxylase: AERYTH_14950.
  Malonyl-[acyl-carrier protein] + Hexadecanoyl-[acp] <=> 3-Oxostearoyl-[acp]. Hexadecanoyl-[acp] + Malonyl-[acyl-carrier protein] <=> 3-Oxostearoyl-[acp] + Acyl-carrier protein + CO2 (R07762, EC 2.3.1.-). Catalysed by fatty acid synthase, bacteria type: AERYTH_04330.
  3-Oxostearoyl-[acp] <=> (3R)-3-Hydroxyoctadecanoyl-[acyl-carrier protein]. 3-Oxostearoyl-[acp] + NADPH + H+ <=> (3R)-3-Hydroxyoctadecanoyl-[acyl-carrier protein] + NADP+ (R07763, EC 1.1.1.100, 2.3.1.-). Catalysed by 3-oxoacyl-[acyl-carrier protein] reductase: AERYTH_02650, AERYTH_04355, fabG; fatty acid synthase, bacteria type: AERYTH_04330.
  (3R)-3-Hydroxyoctadecanoyl-[acyl-carrier protein] <=> (2E)-Octadecenoyl-[acp]. (3R)-3-Hydroxyoctadecanoyl-[acyl-carrier protein] <=> (2E)-Octadecenoyl-[acp] + H2O (R07764, EC 2.3.1.-). Catalysed by fatty acid synthase, bacteria type: AERYTH_04330.
  (2E)-Octadecenoyl-[acp] <=> Octadecanoyl-[acyl-carrier protein]. (2E)-Octadecenoyl-[acp] + NADH + H+ <=> Octadecanoyl-[acyl-carrier protein] + NAD+ (R07765, EC 2.3.1.-). Catalysed by fatty acid synthase, bacteria type: AERYTH_04330.
  CoA <=> Acyl-carrier protein. CoA + Apo-[acyl-carrier protein] <=> Adenosine 3',5'-bisphosphate + Acyl-carrier protein (R01625, EC 2.7.8.7). Catalysed by holo-[acyl-carrier protein] synthase: AERYTH_04335.
  Hexadecanoyl-[acp] <=> Palmitoyl-CoA. Hexadecanoyl-[acp] + CoA <=> Palmitoyl-CoA + Acyl-carrier protein (R10700, EC 2.3.1.-). Catalysed by fatty acid synthase, bacteria type: AERYTH_04330.
  Acetoacetyl-CoA <=> Acetoacetate. ATP + Acetoacetate + CoA <=> AMP + Diphosphate + Acetoacetyl-CoA (R01357, EC 6.2.1.16). Catalysed by acetoacetyl-CoA synthetase: AERYTH_01575.
  Acetoacetyl-CoA <=> (S)-3-Hydroxybutanoyl-CoA. (S)-3-Hydroxybutanoyl-CoA + NADP+ <=> Acetoacetyl-CoA + NADPH + H+ (R01976, EC 1.1.1.157). Catalysed by 3-hydroxybutyryl-CoA dehydrogenase: AERYTH_01170, AERYTH_06780.
  (S)-3-Hydroxybutanoyl-CoA <=> (R)-3-Hydroxybutanoyl-CoA (R03276, EC 5.1.2.3). Catalysed by 3-hydroxyacyl-CoA dehydrogenase / enoyl-CoA hydratase / 3-hydroxybutyryl-CoA epimerase: AERYTH_16690.
  (R)-3-Hydroxybutanoyl-CoA <=> Poly-beta-hydroxybutyrate. n (R)-3-Hydroxybutanoyl-CoA <=> Poly-beta-hydroxybutyrate + n CoA (R04254, EC 2.3.1.304). Catalysed by poly[(R)-3-hydroxyalkanoate] polymerase subunit PhaC: AERYTH_03765.
  Butanoyl-CoA <=> Crotonoyl-CoA. Butanoyl-CoA + NADP+ <=> Crotonoyl-CoA + NADPH + H+ (R09738, EC 1.3.1.86). Catalysed by crotonyl-CoA reductase: AERYTH_06800.
  3-Oxopropanoate <=> beta-Alanine. beta-Alanine + 2-Oxoglutarate <=> 3-Oxopropanoate + L-Glutamate (R00908, EC 2.6.1.19). Catalysed by 4-aminobutyrate aminotransferase / (S)-3-amino-2-methylpropionate transaminase / 5-aminovalerate transaminase: AERYTH_03430.
  Propanoyl-CoA <=> Enzyme N6-(S-propyldihydrolipoyl)lysine. Propanoyl-CoA + Enzyme N6-(dihydrolipoyl)lysine <=> CoA + Enzyme N6-(S-propyldihydrolipoyl)lysine (R10998, EC 2.3.1.168). Catalysed by 2-oxoisovalerate dehydrogenase E2 component (dihydrolipoyl transacylase): AERYTH_00535.
  2,5-Dichloro-4-oxohex-2-enedioate <=> 2,5-Dichloro-carboxymethylenebut-2-en-4-olide. 2,5-Dichloro-carboxymethylenebut-2-en-4-olide + H2O <=> 2,5-Dichloro-4-oxohex-2-enedioate (R06835, EC 3.1.1.45). Catalysed by carboxymethylenebutenolidase: AERYTH_01855.
  L-Glutamate <=> L-Glutamine. L-Glutamine + H2O <=> L-Glutamate + Ammonia (R00256, EC 3.5.1.2, 6.3.5.5). Catalysed by glutaminase: AERYTH_06555; carbamoyl-phosphate synthase large subunit: carB; carbamoyl-phosphate synthase small subunit: AERYTH_09645; phosphoribosylformylglycinamidine synthase subunit PurQ / glutaminase: AERYTH_03740.
  L-Glutamate <=> D-Glutamate (R00260, EC 5.1.1.3). Catalysed by glutamate racemase: AERYTH_05565.
  2-Oxoglutarate <=> L-Glutamate. 2 L-Glutamate + NADP+ <=> L-Glutamine + 2-Oxoglutarate + NADPH + H+ (R00114, EC 1.4.1.13). Catalysed by glutamate synthase (NADPH) large chain: AERYTH_10330; glutamate synthase (NADPH) small chain: gltD.
  L-Glutamate <=> (S)-1-Pyrroline-5-carboxylate. (S)-1-Pyrroline-5-carboxylate + NAD+ + 2 H2O <=> L-Glutamate + NADH + H+ (R00707, EC 1.2.1.88). Catalysed by RHH-type transcriptional regulator, proline utilization regulon repressor / proline dehydrogenase / delta 1-pyrroline-5-carboxylate dehydrogenase: AERYTH_08260.
  2-Oxoglutarate <=> L-Glutamate. L-Glutamate + NAD+ + H2O <=> 2-Oxoglutarate + Ammonia + NADH + H+ (R00243, EC 1.4.1.3). Catalysed by glutamate dehydrogenase (NAD(P)+): AERYTH_03425.
  L-erythro-4-Hydroxyglutamate <=> L-1-Pyrroline-3-hydroxy-5-carboxylate. L-1-Pyrroline-3-hydroxy-5-carboxylate + NAD+ + 2 H2O <=> L-erythro-4-Hydroxyglutamate + NADH + H+ (R04444, EC 1.2.1.88). Catalysed by RHH-type transcriptional regulator, proline utilization regulon repressor / proline dehydrogenase / delta 1-pyrroline-5-carboxylate dehydrogenase: AERYTH_08260.
  L-erythro-4-Hydroxyglutamate <=> L-1-Pyrroline-3-hydroxy-5-carboxylate. L-1-Pyrroline-3-hydroxy-5-carboxylate + NADP+ + 2 H2O <=> L-erythro-4-Hydroxyglutamate + NADPH + H+ (R04445, EC 1.2.1.88). Catalysed by RHH-type transcriptional regulator, proline utilization regulon repressor / proline dehydrogenase / delta 1-pyrroline-5-carboxylate dehydrogenase: AERYTH_08260.
  L-erythro-4-Hydroxyglutamate <=> L-4-Hydroxyglutamate semialdehyde. L-erythro-4-Hydroxyglutamate + NADH + H+ <=> L-4-Hydroxyglutamate semialdehyde + NAD+ + H2O (R05051, EC 1.2.1.88). Catalysed by RHH-type transcriptional regulator, proline utilization regulon repressor / proline dehydrogenase / delta 1-pyrroline-5-carboxylate dehydrogenase: AERYTH_08260.
  Glyoxylate <=> Glycolate. Glycolate + Acceptor <=> Glyoxylate + Reduced acceptor (R00476, EC 1.1.99.14). Catalysed by glycolate dehydrogenase FAD-linked subunit: AERYTH_15170.
  Hydroxypyruvate <=> 2-Hydroxy-3-oxopropanoate (R01394, EC 5.3.1.22). Catalysed by hydroxypyruvate isomerase: AERYTH_12150.
  Acetate <=> Acetyl adenylate. ATP + Acetate <=> Diphosphate + Acetyl adenylate (R00316, EC 6.2.1.1). Catalysed by acetyl-CoA synthetase: AERYTH_14140, AERYTH_14560.
  Acetyl adenylate <=> Acetyl-CoA. Acetyl adenylate + CoA <=> AMP + Acetyl-CoA (R00236, EC 6.2.1.1). Catalysed by acetyl-CoA synthetase: AERYTH_14140, AERYTH_14560.
  Acetaldehyde <=> Acetate. Acetaldehyde + NAD+ + H2O <=> Acetate + NADH + H+ (R00710, EC 1.2.1.3). Catalysed by aldehyde dehydrogenase (NAD+): AERYTH_04115.
  Acetaldehyde <=> Acetate. Acetaldehyde + NADP+ + H2O <=> Acetate + NADPH + H+ (R00711, EC 1.2.1.-). Catalysed by aldehyde dehydrogenase: AERYTH_13350.
  Acetyl phosphate <=> Acetate. Acetyl phosphate + H2O <=> Acetate + Orthophosphate (R00317, EC 3.6.1.7). Catalysed by acylphosphatase: AERYTH_11555.
  Pyruvate <=> Acetyl-CoA. Pyruvate + CoA + NAD+ <=> Acetyl-CoA + CO2 + NADH + H+ (R00209, EC 1.2.1.104). Catalysed by pyruvate dehydrogenase E1 component: AERYTH_11165, AERYTH_13015; dihydrolipoyl dehydrogenase: AERYTH_10830; pyruvate dehydrogenase E2 component (dihydrolipoyllysine-residue acetyltransferase): AERYTH_10835.
  Pyruvate <=> L-Cysteine. L-Cysteine + H2O <=> Hydrogen sulfide + Pyruvate + Ammonia (R00782, EC 4.4.1.13). Catalysed by cysteine-S-conjugate beta-lyase: AERYTH_15220.
  L-Cystine <=> Thiocysteine. L-Cystine + H2O <=> Pyruvate + Ammonia + Thiocysteine (R02408, EC 4.4.1.13). Catalysed by cysteine-S-conjugate beta-lyase: AERYTH_15220.
  D-Alanine <=> D-Alanyl-D-alanine. ATP + 2 D-Alanine <=> ADP + Orthophosphate + D-Alanyl-D-alanine (R01150, EC 6.3.2.4). Catalysed by D-alanine-D-alanine ligase: AERYTH_01605, AERYTH_11335.
  Pyruvate <=> Mercaptopyruvate. Mercaptopyruvate + Thioredoxin <=> Hydrogen sulfide + Pyruvate + Thioredoxin disulfide (R03105, EC 2.8.1.2). Catalysed by thiosulfate/3-mercaptopyruvate sulfurtransferase: AERYTH_14280.
  D-Cysteine <=> Pyruvate. D-Cysteine + H2O <=> Hydrogen sulfide + Ammonia + Pyruvate (R01874, EC 4.4.1.15). Catalysed by D-cysteine desulfhydrase: AERYTH_12520.
  L-Cysteine + [Enzyme]-cysteine <=> [Enzyme]-S-sulfanylcysteine. [Enzyme]-cysteine + L-Cysteine <=> [Enzyme]-S-sulfanylcysteine + L-Alanine (R07460, EC 2.8.1.7). Catalysed by cysteine desulfurase: AERYTH_06955, AERYTH_06960.
  Phosphoenolpyruvate <=> Pyruvate. Nucleoside triphosphate + Pyruvate <=> NDP + Phosphoenolpyruvate (R02320, EC 2.7.1.40). Catalysed by pyruvate kinase: AERYTH_10320.
  Oxaloacetate <=> L-Aspartate. L-Aspartate + H2O + Oxygen <=> Oxaloacetate + Ammonia + Hydrogen peroxide (R00357, EC 1.4.3.16). Catalysed by L-aspartate oxidase: AERYTH_06945.
  2-Oxoglutarate <=> Succinyl-CoA. 2-Oxoglutarate + CoA + NAD+ <=> Succinyl-CoA + CO2 + NADH + H+ (R08549, EC 1.2.1.105). Catalysed by dihydrolipoyl dehydrogenase: AERYTH_10830; multifunctional 2-oxoglutarate metabolism enzyme: kgd.
  D-Glutamate <=> D-Glutamine. D-Glutamine + H2O <=> D-Glutamate + Ammonia (R01579, EC 3.5.1.2). Catalysed by glutaminase: AERYTH_06555; phosphoribosylformylglycinamidine synthase subunit PurQ / glutaminase: AERYTH_03740.
  2-Methylpropanoyl-CoA <=> 2-Methylprop-2-enoyl-CoA. 2-Methylpropanoyl-CoA + Acceptor <=> 2-Methylprop-2-enoyl-CoA + Reduced acceptor (R02661, EC 1.3.8.5, 1.3.8.7). Catalysed by acyl-CoA dehydrogenase: AERYTH_00355, AERYTH_00890, AERYTH_02045, AERYTH_09175; short-chain 2-methylacyl-CoA dehydrogenase: AERYTH_04895.
  2-Methylprop-2-enoyl-CoA <=> (S)-3-Hydroxyisobutyryl-CoA. 2-Methylprop-2-enoyl-CoA + H2O <=> (S)-3-Hydroxyisobutyryl-CoA (R04224, EC 4.2.1.17). Catalysed by enoyl-CoA hydratase: AERYTH_00690, AERYTH_06860; 3-hydroxyacyl-CoA dehydrogenase / enoyl-CoA hydratase / 3-hydroxybutyryl-CoA epimerase: AERYTH_16690.
  (S)-3-Hydroxyisobutyrate <=> (S)-Methylmalonate semialdehyde. (S)-3-Hydroxyisobutyrate + NAD+ <=> (S)-Methylmalonate semialdehyde + NADH + H+ (R05066, EC 1.1.1.31). Catalysed by 3-hydroxyisobutyrate dehydrogenase: AERYTH_03730.
  (S)-Methylmalonate semialdehyde <=> Propanoyl-CoA. (S)-Methylmalonate semialdehyde + CoA + NAD+ <=> Propanoyl-CoA + CO2 + NADH + H+ (R00935, EC 1.2.1.27). Catalysed by malonate-semialdehyde dehydrogenase (acetylating) / methylmalonate-semialdehyde dehydrogenase: AERYTH_12190.
  (S)-Methylmalonate semialdehyde <=> Methylmalonate. (S)-Methylmalonate semialdehyde + NAD+ + H2O <=> Methylmalonate + NADH + H+ (R03869, EC 1.2.1.3). Catalysed by aldehyde dehydrogenase (NAD+): AERYTH_04115.
  (S)-Methylmalonate semialdehyde <=> L-3-Aminoisobutanoate. L-3-Aminoisobutanoate + 2-Oxoglutarate <=> (S)-Methylmalonate semialdehyde + L-Glutamate (R04188, EC 2.6.1.22). Catalysed by 4-aminobutyrate aminotransferase / (S)-3-amino-2-methylpropionate transaminase / 5-aminovalerate transaminase: AERYTH_03430.
  2-Methylpropanoyl-CoA <=> [Dihydrolipoyllysine-residue (2-methylpropanoyl)transferase] S-(2-methylpropanoyl)dihydrolipoyllysine. 2-Methylpropanoyl-CoA + Enzyme N6-(dihydrolipoyl)lysine <=> CoA + [Dihydrolipoyllysine-residue (2-methylpropanoyl)transferase] S-(2-methylpropanoyl)dihydrolipoyllysine (R02662, EC 2.3.1.168). Catalysed by 2-oxoisovalerate dehydrogenase E2 component (dihydrolipoyl transacylase): AERYTH_00535.
  Phenylpyruvate <=> 2-Hydroxyphenylacetate. Phenylpyruvate + Oxygen <=> 2-Hydroxyphenylacetate + CO2 (R01372, EC 1.13.11.27). Catalysed by 4-hydroxyphenylpyruvate dioxygenase: AERYTH_13770.
  2-Phenylacetamide <=> Phenylacetic acid. 2-Phenylacetamide + H2O <=> Phenylacetic acid + Ammonia (R02540, EC 3.5.1.4). Catalysed by amidase: AERYTH_00555, AERYTH_00925, AERYTH_04760, AERYTH_11315.
  L-Phenylalanine <=> 2-Phenylacetamide. L-Phenylalanine + Oxygen <=> 2-Phenylacetamide + CO2 (R00698, EC 1.11.1.21). Catalysed by catalase-peroxidase: AERYTH_11895.
  L-Phenylalanine <=> L-Tyrosine. Tetrahydrobiopterin + L-Phenylalanine + Oxygen <=> Dihydrobiopterin + L-Tyrosine + H2O (R01795, EC 1.14.16.1). Catalysed by phenylalanine-4-hydroxylase: AERYTH_01875.
  (S)-4-Hydroxymandelate <=> 4-Hydroxyphenylglyoxylate. (S)-4-Hydroxymandelate + Oxygen <=> 4-Hydroxyphenylglyoxylate + Hydrogen peroxide (R06633, EC 1.1.3.46). Catalysed by 4-hydroxymandelate oxidase: AERYTH_16755.
  Mandelonitrile <=> Prunasin. Prunasin + H2O <=> Mandelonitrile + D-Glucose (R02558, EC 3.2.1.21). Catalysed by beta-glucosidase: AERYTH_15870.
  Prunasin <=> Amygdalin. Prunasin + D-Glucose <=> Amygdalin + H2O (R02985, EC 3.2.1.21). Catalysed by beta-glucosidase: AERYTH_15870.
  Quercetin <=> Isoquercitrin. Isoquercitrin + H2O <=> Quercetin + beta-D-Glucose (R13065, EC 3.2.1.21). Catalysed by beta-glucosidase: AERYTH_15870.
  4-Coumaryl alcohol <=> p-Hydroxyphenyl lignin (R04007, EC 1.11.1.21). Catalysed by catalase-peroxidase: AERYTH_11895.
  Coniferyl alcohol <=> Guaiacyl lignin (R02596, EC 1.11.1.21). Catalysed by catalase-peroxidase: AERYTH_11895.
  Sinapyl alcohol <=> Syringyl lignin (R03919, EC 1.11.1.21). Catalysed by catalase-peroxidase: AERYTH_11895.
  Itaconate <=> Itaconyl-CoA. ATP + Itaconate + CoA <=> ADP + Orthophosphate + Itaconyl-CoA (R02404, EC 6.2.1.5). Catalysed by succinyl-CoA synthetase alpha subunit: AERYTH_03875; succinyl-CoA synthetase beta subunit: AERYTH_03870.
  2-Deoxy-5-keto-D-gluconic acid 6-phosphate <=> 2-Deoxy-5-keto-D-gluconic acid. 2-Deoxy-5-keto-D-gluconic acid + ATP <=> 2-Deoxy-5-keto-D-gluconic acid 6-phosphate + ADP (R05661, EC 2.7.1.92). Catalysed by 5-dehydro-2-deoxygluconokinase: AERYTH_12210.
  D-Ribulose 5-phosphate <=> D-Ribulose. ATP + D-Ribulose <=> ADP + D-Ribulose 5-phosphate (R01526, EC 2.7.1.16). Catalysed by L-ribulokinase: AERYTH_15285.
  GTP <=> Guanosine 3'-diphosphate 5'-triphosphate. ATP + GTP <=> AMP + Guanosine 3'-diphosphate 5'-triphosphate (R00429, EC 2.7.6.5). Catalysed by GTP diphosphokinase / guanosine-3',5'-bis(diphosphate) 3'-diphosphatase: AERYTH_09840; GTP pyrophosphokinase: AERYTH_09345.
  Guanosine 3'-diphosphate 5'-triphosphate <=> Guanosine 3',5'-bis(diphosphate). Guanosine 3'-diphosphate 5'-triphosphate + H2O <=> Guanosine 3',5'-bis(diphosphate) + Orthophosphate (R03409, EC 3.6.1.11, 3.6.1.40). Catalysed by exopolyphosphatase / guanosine-5'-triphosphate,3'-diphosphate pyrophosphatase: AERYTH_03045, AERYTH_13145.
  Guanosine 3',5'-bis(diphosphate) <=> GDP. Guanosine 3',5'-bis(diphosphate) + H2O <=> GDP + Diphosphate (R00336, EC 3.1.7.2). Catalysed by GTP diphosphokinase / guanosine-3',5'-bis(diphosphate) 3'-diphosphatase: AERYTH_09840.
  GDP <=> GTP. GTP + Pyruvate <=> GDP + Phosphoenolpyruvate (R00430, EC 2.7.1.40). Catalysed by pyruvate kinase: AERYTH_10320.
  GTP <=> 3',5'-Cyclic GMP. GTP <=> 3',5'-Cyclic GMP + Diphosphate (R00434, EC 4.6.1.1). Catalysed by adenylate cyclase: AERYTH_04935, AERYTH_16750.
  Guanine <=> GMP. GMP + Diphosphate <=> Guanine + 5-Phospho-alpha-D-ribose 1-diphosphate (R01229, EC 2.4.2.8). Catalysed by hypoxanthine phosphoribosyltransferase: AERYTH_02835.
  Xanthine <=> Xanthosine 5'-phosphate. Xanthosine 5'-phosphate + Diphosphate <=> Xanthine + 5-Phospho-alpha-D-ribose 1-diphosphate (R02142, EC 2.4.2.8). Catalysed by hypoxanthine phosphoribosyltransferase: AERYTH_02835.
  Xanthosine 5'-phosphate <=> Xanthosine. Xanthosine 5'-phosphate + H2O <=> Xanthosine + Orthophosphate (R02719, EC 3.1.3.5). Catalysed by 5'-nucleotidase: AERYTH_12465.
  Xanthosine <=> Xanthine. Xanthosine + Orthophosphate <=> Xanthine + alpha-D-Ribose 1-phosphate (R02297, EC 2.4.2.1). Catalysed by purine-nucleoside phosphorylase: AERYTH_12595.
  dGTP <=> dGMP. dGTP + H2O <=> dGMP + Diphosphate (R01855, EC 3.6.1.-). Catalysed by XTP/dITP diphosphohydrolase: AERYTH_05580.

The pathway described above: Metabolic pathways - Aeromicrobium erythreum
KEGG pathway aer01100
